# Metabolic pathways - Limimaricola variabilis (part 2 of 9)
KEGG pathway lvr01100
Organism: Limimaricola variabilis (Prokaryotes > Bacteria > Alphaproteobacteria > Limimaricola)
Projected from a reference pathway through KEGG orthologs, so not all of it need apply to this organism.

De novo purine biosynthesis, PRPP + glutamine => IMP (module M00048, complete in this genome):
9) 1-(5'-Phosphoribosyl)-5-amino-4-(N-succinocarboxamide)-imidazole <=> 1-(5'-Phosphoribosyl)-5-amino-4-imidazolecarboxamide. 1-(5'-Phosphoribosyl)-5-amino-4-(N-succinocarboxamide)-imidazole <=> Fumarate + 1-(5'-Phosphoribosyl)-5-amino-4-imidazolecarboxamide (R04559, EC 4.3.2.2). Catalysed by adenylosuccinate lyase: purB (T8T21_05270).
10) 1-(5'-Phosphoribosyl)-5-amino-4-imidazolecarboxamide <=> 1-(5'-Phosphoribosyl)-5-formamido-4-imidazolecarboxamide. 10-Formyltetrahydrofolate + 1-(5'-Phosphoribosyl)-5-amino-4-imidazolecarboxamide <=> Tetrahydrofolate + 1-(5'-Phosphoribosyl)-5-formamido-4-imidazolecarboxamide (R04560, EC 2.1.2.3). Catalysed by phosphoribosylaminoimidazolecarboxamide formyltransferase / IMP cyclohydrolase: purH (T8T21_12010).
11) 1-(5'-Phosphoribosyl)-5-formamido-4-imidazolecarboxamide <=> IMP. IMP + H2O <=> 1-(5'-Phosphoribosyl)-5-formamido-4-imidazolecarboxamide (R01127, EC 3.5.4.10). Catalysed by phosphoribosylaminoimidazolecarboxamide formyltransferase / IMP cyclohydrolase: purH.

Lysine biosynthesis, succinyl-DAP pathway, aspartate => lysine (module M00016, complete in this genome):
1) L-Aspartate <=> 4-Phospho-L-aspartate. ATP + L-Aspartate <=> ADP + 4-Phospho-L-aspartate (R00480, EC 2.7.2.4). Catalysed by aspartate kinase: T8T21_06965.
2) 4-Phospho-L-aspartate <=> L-Aspartate 4-semialdehyde. L-Aspartate 4-semialdehyde + Orthophosphate + NADP+ <=> 4-Phospho-L-aspartate + NADPH + H+ (R02291, EC 1.2.1.11). Catalysed by aspartate-semialdehyde dehydrogenase: T8T21_11500.
3) L-Aspartate 4-semialdehyde <=> (2S,4S)-4-Hydroxy-2,3,4,5-tetrahydrodipicolinate. L-Aspartate 4-semialdehyde + Pyruvate <=> (2S,4S)-4-Hydroxy-2,3,4,5-tetrahydrodipicolinate + H2O (R10147, EC 4.3.3.7). Catalysed by 4-hydroxy-tetrahydrodipicolinate synthase: T8T21_01370, T8T21_04985, T8T21_09915, dapA (T8T21_10250).
4) (2S,4S)-4-Hydroxy-2,3,4,5-tetrahydrodipicolinate <=> 2,3,4,5-Tetrahydrodipicolinate. 2,3,4,5-Tetrahydrodipicolinate + NAD+ + H2O <=> (2S,4S)-4-Hydroxy-2,3,4,5-tetrahydrodipicolinate + NADH + H+ (R04198, EC 1.17.1.8). Catalysed by 4-hydroxy-tetrahydrodipicolinate reductase: dapB (T8T21_11990). Alternatively: 2,3,4,5-Tetrahydrodipicolinate + NADP+ + H2O <=> (2S,4S)-4-Hydroxy-2,3,4,5-tetrahydrodipicolinate + NADPH + H+ (R04199, EC 1.17.1.8). Catalysed by 4-hydroxy-tetrahydrodipicolinate reductase: dapB.
5) 2,3,4,5-Tetrahydrodipicolinate <=> N-Succinyl-2-L-amino-6-oxoheptanedioate. Succinyl-CoA + 2,3,4,5-Tetrahydrodipicolinate + H2O <=> CoA + N-Succinyl-2-L-amino-6-oxoheptanedioate (R04365, EC 2.3.1.117). Catalysed by 2,3,4,5-tetrahydropyridine-2,6-dicarboxylate N-succinyltransferase: dapD (T8T21_11625).
6) N-Succinyl-2-L-amino-6-oxoheptanedioate <=> N-Succinyl-LL-2,6-diaminoheptanedioate. N-Succinyl-LL-2,6-diaminoheptanedioate + 2-Oxoglutarate <=> N-Succinyl-2-L-amino-6-oxoheptanedioate + L-Glutamate (R04475, EC 2.6.1.17). Catalysed by acetylornithine/N-succinyldiaminopimelate aminotransferase: T8T21_15755.
7) N-Succinyl-LL-2,6-diaminoheptanedioate <=> LL-2,6-Diaminoheptanedioate. N-Succinyl-LL-2,6-diaminoheptanedioate + H2O <=> Succinate + LL-2,6-Diaminoheptanedioate (R02734, EC 3.5.1.18). Catalysed by succinyl-diaminopimelate desuccinylase: dapE (T8T21_11605).
8) LL-2,6-Diaminoheptanedioate <=> meso-2,6-Diaminoheptanedioate (R02735, EC 5.1.1.7). Catalysed by diaminopimelate epimerase: dapF (T8T21_10580).
9) meso-2,6-Diaminoheptanedioate <=> L-Lysine. meso-2,6-Diaminoheptanedioate <=> L-Lysine + CO2 (R00451, EC 4.1.1.20). Catalysed by diaminopimelate decarboxylase: lysA (T8T21_13070).

Pimeloyl-ACP biosynthesis, BioC-BioH pathway, malonyl-ACP => pimeloyl-ACP (module M00572, complete in this genome):
1) Malonyl-[acyl-carrier protein] <=> Malonyl-[acp] methyl ester. S-Adenosyl-L-methionine + Malonyl-[acyl-carrier protein] <=> S-Adenosyl-L-homocysteine + Malonyl-[acp] methyl ester (R09543, EC 2.1.1.197). Catalysed by malonyl-CoA O-methyltransferase: T8T21_04155.
2) Malonyl-[acp] methyl ester <=> 3-Ketoglutaryl-[acp] methyl ester. Malonyl-[acp] methyl ester + Malonyl-[acyl-carrier protein] <=> 3-Ketoglutaryl-[acp] methyl ester + CO2 + Acyl-carrier protein (R10115, EC 2.3.1.179, 2.3.1.41). Catalysed by 3-oxoacyl-[acyl-carrier-protein] synthase I: fabB; 3-oxoacyl-[acyl-carrier-protein] synthase II: fabF.
3) 3-Ketoglutaryl-[acp] methyl ester <=> 3-Hydroxyglutaryl-[acp] methyl ester. 3-Ketoglutaryl-[acp] methyl ester + NADPH + H+ <=> 3-Hydroxyglutaryl-[acp] methyl ester + NADP+ (R10116, EC 1.1.1.100). Catalysed by 3-oxoacyl-[acyl-carrier protein] reductase: T8T21_02600, fabG, T8T21_06235.
4) 3-Hydroxyglutaryl-[acp] methyl ester <=> Enoylglutaryl-[acp] methyl ester. 3-Hydroxyglutaryl-[acp] methyl ester <=> Enoylglutaryl-[acp] methyl ester + H2O (R10117, EC 4.2.1.59). Catalysed by 3-hydroxyacyl-[acyl-carrier-protein] dehydratase: fabZ.
5) Enoylglutaryl-[acp] methyl ester <=> Glutaryl-[acp] methyl ester. Enoylglutaryl-[acp] methyl ester + NADPH + H+ <=> Glutaryl-[acp] methyl ester + NADP+ (R10118, EC 1.3.1.10). Catalysed by enoyl-[acyl-carrier protein] reductase I: fabI, T8T21_15535.
6) Glutaryl-[acp] methyl ester <=> 3-Ketopimeloyl-[acp] methyl ester. Glutaryl-[acp] methyl ester + Malonyl-[acyl-carrier protein] <=> 3-Ketopimeloyl-[acp] methyl ester + CO2 + Acyl-carrier protein (R10119, EC 2.3.1.179, 2.3.1.41). Catalysed by 3-oxoacyl-[acyl-carrier-protein] synthase I: fabB; 3-oxoacyl-[acyl-carrier-protein] synthase II: fabF.
7) 3-Ketopimeloyl-[acp] methyl ester <=> 3-Hydroxypimeloyl-[acp] methyl ester. 3-Ketopimeloyl-[acp] methyl ester + NADPH + H+ <=> 3-Hydroxypimeloyl-[acp] methyl ester + NADP+ (R10120, EC 1.1.1.100). Catalysed by 3-oxoacyl-[acyl-carrier protein] reductase: T8T21_02600, fabG, T8T21_06235.
8) 3-Hydroxypimeloyl-[acp] methyl ester <=> Enoylpimeloyl-[acp] methyl ester. 3-Hydroxypimeloyl-[acp] methyl ester <=> Enoylpimeloyl-[acp] methyl ester + H2O (R10121, EC 4.2.1.59). Catalysed by 3-hydroxyacyl-[acyl-carrier-protein] dehydratase: fabZ.
9) Enoylpimeloyl-[acp] methyl ester <=> Pimeloyl-[acyl-carrier protein] methyl ester. Enoylpimeloyl-[acp] methyl ester + NADPH + H+ <=> Pimeloyl-[acyl-carrier protein] methyl ester + NADP+ (R10122, EC 1.3.1.10). Catalysed by enoyl-[acyl-carrier protein] reductase I: fabI, T8T21_15535.
10) Pimeloyl-[acyl-carrier protein] methyl ester <=> Pimeloyl-[acyl-carrier protein]. Pimeloyl-[acyl-carrier protein] methyl ester + H2O <=> Pimeloyl-[acyl-carrier protein] + Methanol (R09725, EC 3.1.1.85). Catalysed by pimeloyl-[acyl-carrier protein] methyl ester esterase: T8T21_04160.

C5 isoprenoid biosynthesis, non-mevalonate pathway (module M00096, complete in this genome):
1) D-Glyceraldehyde 3-phosphate + Pyruvate <=> 1-Deoxy-D-xylulose 5-phosphate. Pyruvate + D-Glyceraldehyde 3-phosphate <=> 1-Deoxy-D-xylulose 5-phosphate + CO2 (R05636, EC 2.2.1.7). Catalysed by 1-deoxy-D-xylulose-5-phosphate synthase: dxs (T8T21_10675).
2) 1-Deoxy-D-xylulose 5-phosphate <=> 2-C-Methyl-D-erythritol 4-phosphate. 2-C-Methyl-D-erythritol 4-phosphate + NADP+ <=> 1-Deoxy-D-xylulose 5-phosphate + NADPH + H+ (R05688, EC 1.1.1.267). Catalysed by 1-deoxy-D-xylulose-5-phosphate reductoisomerase: dxr (T8T21_04620).
3) 2-C-Methyl-D-erythritol 4-phosphate <=> 4-(Cytidine 5'-diphospho)-2-C-methyl-D-erythritol. 2-C-Methyl-D-erythritol 4-phosphate + CTP <=> 4-(Cytidine 5'-diphospho)-2-C-methyl-D-erythritol + Diphosphate (R05633, EC 2.7.7.60). Catalysed by 2-C-methyl-D-erythritol 4-phosphate cytidylyltransferase / 2-C-methyl-D-erythritol 2,4-cyclodiphosphate synthase: T8T21_03575.
4) 4-(Cytidine 5'-diphospho)-2-C-methyl-D-erythritol <=> 2-Phospho-4-(cytidine 5'-diphospho)-2-C-methyl-D-erythritol. 4-(Cytidine 5'-diphospho)-2-C-methyl-D-erythritol + ATP <=> 2-Phospho-4-(cytidine 5'-diphospho)-2-C-methyl-D-erythritol + ADP (R05634, EC 2.7.1.148). Catalysed by 4-diphosphocytidyl-2-C-methyl-D-erythritol kinase: T8T21_12985.
5) 2-Phospho-4-(cytidine 5'-diphospho)-2-C-methyl-D-erythritol <=> 2-C-Methyl-D-erythritol 2,4-cyclodiphosphate. 2-Phospho-4-(cytidine 5'-diphospho)-2-C-methyl-D-erythritol <=> 2-C-Methyl-D-erythritol 2,4-cyclodiphosphate + CMP (R05637, EC 4.6.1.12). Catalysed by 2-C-methyl-D-erythritol 4-phosphate cytidylyltransferase / 2-C-methyl-D-erythritol 2,4-cyclodiphosphate synthase: T8T21_03575.
6) 2-C-Methyl-D-erythritol 2,4-cyclodiphosphate <=> 1-Hydroxy-2-methyl-2-butenyl 4-diphosphate. 2-C-Methyl-D-erythritol 2,4-cyclodiphosphate + 2 Reduced ferredoxin <=> 1-Hydroxy-2-methyl-2-butenyl 4-diphosphate + H2O + 2 Oxidized ferredoxin (R08689, EC 1.17.7.1). Catalysed by (E)-4-hydroxy-3-methylbut-2-enyl-diphosphate synthase: ispG (T8T21_00980). Alternatively: 1-Hydroxy-2-methyl-2-butenyl 4-diphosphate + H2O + Oxidized flavodoxin <=> 2-C-Methyl-D-erythritol 2,4-cyclodiphosphate + Reduced flavodoxin (R10859, EC 1.17.7.3). Catalysed by (E)-4-hydroxy-3-methylbut-2-enyl-diphosphate synthase: ispG.
7) 1-Hydroxy-2-methyl-2-butenyl 4-diphosphate <=> Isopentenyl diphosphate. 1-Hydroxy-2-methyl-2-butenyl 4-diphosphate + 2 Reduced ferredoxin + 2 H+ <=> Isopentenyl diphosphate + 2 Oxidized ferredoxin + H2O (R05884, EC 1.17.7.4). Catalysed by 4-hydroxy-3-methylbut-2-en-1-yl diphosphate reductase: ispH (T8T21_11950).
8) Isopentenyl diphosphate <=> Dimethylallyl diphosphate (R01123, EC 5.3.3.2). Catalysed by isopentenyl-diphosphate Delta-isomerase: idi (T8T21_11750).

Gluconeogenesis, oxaloacetate => fructose-6P (module M00003, complete in this genome):
1) Oxaloacetate <=> Phosphoenolpyruvate. ATP + Oxaloacetate <=> ADP + Phosphoenolpyruvate + CO2 (R00341, EC 4.1.1.49). Catalysed by phosphoenolpyruvate carboxykinase (ATP): T8T21_13340.
2) Phosphoenolpyruvate <=> 2-Phospho-D-glycerate. 2-Phospho-D-glycerate <=> Phosphoenolpyruvate + H2O (R00658, EC 4.2.1.11). Catalysed by enolase 1/2/3: eno (T8T21_04705).
3) 2-Phospho-D-glycerate <=> 3-Phospho-D-glycerate (R01518, EC 5.4.2.12). Catalysed by 2,3-bisphosphoglycerate-independent phosphoglycerate mutase: gpmI (T8T21_11555).
4) 3-Phospho-D-glycerate <=> 3-Phospho-D-glyceroyl phosphate. ATP + 3-Phospho-D-glycerate <=> ADP + 3-Phospho-D-glyceroyl phosphate (R01512, EC 2.7.2.3). Catalysed by phosphoglycerate kinase: T8T21_02915.
5) 3-Phospho-D-glyceroyl phosphate <=> D-Glyceraldehyde 3-phosphate. D-Glyceraldehyde 3-phosphate + Orthophosphate + NAD+ <=> 3-Phospho-D-glyceroyl phosphate + NADH + H+ (R01061, EC 1.2.1.12). Catalysed by glyceraldehyde 3-phosphate dehydrogenase (phosphorylating): gap (T8T21_01130), T8T21_18640.
6) D-Glyceraldehyde 3-phosphate <=> Glycerone phosphate (R01015, EC 5.3.1.1). Catalysed by triosephosphate isomerase (TIM): tpiA (T8T21_00625).
7) Glycerone phosphate + D-Glyceraldehyde 3-phosphate <=> D-Fructose 1,6-bisphosphate. D-Fructose 1,6-bisphosphate <=> Glycerone phosphate + D-Glyceraldehyde 3-phosphate (R01068, EC 4.1.2.13). Catalysed by fructose-bisphosphate aldolase, class II: T8T21_16290; fructose-bisphosphate aldolase, class I: T8T21_02905.
8) D-Fructose 1,6-bisphosphate <=> D-Fructose 6-phosphate. D-Fructose 1,6-bisphosphate + H2O <=> D-Fructose 6-phosphate + Orthophosphate (R00762, EC 3.1.3.11). Catalysed by fructose-1,6-bisphosphatase II / sedoheptulose-1,7-bisphosphatase: glpX (T8T21_14005).

Benzoate degradation, benzoate => catechol / methylbenzoate => methylcatechol (module M00551, complete in this genome):
1) Benzoate <=> (1R,6S)-1,6-Dihydroxycyclohexa-2,4-diene-1-carboxylate. Benzoate + NADH + H+ + Oxygen <=> (1R,6S)-1,6-Dihydroxycyclohexa-2,4-diene-1-carboxylate + NAD+ (R05621, EC 1.14.12.10). Catalysed by benzoate/toluate 1,2-dioxygenase subunit alpha: benA (T8T21_16910); benzoate/toluate 1,2-dioxygenase subunit beta: benB (T8T21_16915); benzoate/toluate 1,2-dioxygenase reductase component: benC (T8T21_16920).
2) (1R,6S)-1,6-Dihydroxycyclohexa-2,4-diene-1-carboxylate <=> Catechol. (1R,6S)-1,6-Dihydroxycyclohexa-2,4-diene-1-carboxylate + NAD+ <=> Catechol + NADH + CO2 + H+ (R00813, EC 1.3.1.25). Catalysed by dihydroxycyclohexadiene carboxylate dehydrogenase: benD (T8T21_16925).
3) New starting compound: Toluate <=> cis-1,2-Dihydroxy-4-methylcyclohexa-3,5-diene-1-carboxylate. Toluate + Oxygen + NADH + H+ <=> cis-1,2-Dihydroxy-4-methylcyclohexa-3,5-diene-1-carboxylate + NAD+ (R05290, EC 1.14.12.-). Catalysed by benzoate/toluate 1,2-dioxygenase subunit alpha: benA; benzoate/toluate 1,2-dioxygenase subunit beta: benB; benzoate/toluate 1,2-dioxygenase reductase component: benC.
4) cis-1,2-Dihydroxy-4-methylcyclohexa-3,5-diene-1-carboxylate <=> 4-Methylcatechol. cis-1,2-Dihydroxy-4-methylcyclohexa-3,5-diene-1-carboxylate + NAD+ <=> 4-Methylcatechol + CO2 + NADH + H+ (R05292, EC 1.3.1.67). Catalysed by dihydroxycyclohexadiene carboxylate dehydrogenase: benD.
5) New starting compound: o-Toluate <=> 1,2-Dihydroxy-6-methylcyclohexa-3,5-dienecarboxylate. o-Toluate + Oxygen + NADH + H+ <=> 1,2-Dihydroxy-6-methylcyclohexa-3,5-dienecarboxylate + NAD+ (R05428, EC 1.14.12.-). Catalysed by benzoate/toluate 1,2-dioxygenase subunit alpha: benA; benzoate/toluate 1,2-dioxygenase subunit beta: benB; benzoate/toluate 1,2-dioxygenase reductase component: benC.
6) 1,2-Dihydroxy-6-methylcyclohexa-3,5-dienecarboxylate <=> 2,3-Dihydroxytoluene. 1,2-Dihydroxy-6-methylcyclohexa-3,5-dienecarboxylate + NAD+ <=> 2,3-Dihydroxytoluene + NADH + CO2 + H+ (R05314, EC 1.3.1.68). Catalysed by dihydroxycyclohexadiene carboxylate dehydrogenase: benD.
7) New starting compound: m-Methylbenzoate <=> 1,6-Dihydroxy-5-methylcyclohexa-2,4-dienecarboxylate. m-Methylbenzoate + NADH + Oxygen + H+ <=> 1,6-Dihydroxy-5-methylcyclohexa-2,4-dienecarboxylate + NAD+ (R05665, EC 1.14.12.-). Catalysed by benzoate/toluate 1,2-dioxygenase subunit alpha: benA; benzoate/toluate 1,2-dioxygenase subunit beta: benB; benzoate/toluate 1,2-dioxygenase reductase component: benC.
8) 1,6-Dihydroxy-5-methylcyclohexa-2,4-dienecarboxylate <=> 2,3-Dihydroxytoluene. 1,6-Dihydroxy-5-methylcyclohexa-2,4-dienecarboxylate + NAD+ <=> 2,3-Dihydroxytoluene + CO2 + NADH + H+ (R05309, EC 1.3.1.-). Catalysed by dihydroxycyclohexadiene carboxylate dehydrogenase: benD.

PreQ1 biosynthesis, GTP => 7-Aminomethyl-7-deazaguanine (module M00988, complete in this genome):
1) GTP <=> Formamidopyrimidine nucleoside triphosphate. GTP + H2O <=> Formamidopyrimidine nucleoside triphosphate (R00428, EC 3.5.4.16). Catalysed by GTP cyclohydrolase IB: folE2 (T8T21_07525).
2) Formamidopyrimidine nucleoside triphosphate <=> 2,5-Diaminopyrimidine nucleoside triphosphate. Formamidopyrimidine nucleoside triphosphate + H2O <=> 2,5-Diaminopyrimidine nucleoside triphosphate + Formate (R05046, EC 3.5.4.16). Catalysed by GTP cyclohydrolase IB: folE2.
3) 2,5-Diaminopyrimidine nucleoside triphosphate <=> 2,5-Diamino-6-(5'-triphosphoryl-3',4'-trihydroxy-2'-oxopentyl)-amino-4-oxopyrimidine (R05048, EC 3.5.4.16). Catalysed by GTP cyclohydrolase IB: folE2.
4) 2,5-Diamino-6-(5'-triphosphoryl-3',4'-trihydroxy-2'-oxopentyl)-amino-4-oxopyrimidine <=> 7,8-Dihydroneopterin 3'-triphosphate. 7,8-Dihydroneopterin 3'-triphosphate + H2O <=> 2,5-Diamino-6-(5'-triphosphoryl-3',4'-trihydroxy-2'-oxopentyl)-amino-4-oxopyrimidine (R04639, EC 3.5.4.16). Catalysed by GTP cyclohydrolase IB: folE2.
5) 7,8-Dihydroneopterin 3'-triphosphate <=> 6-Carboxy-5,6,7,8-tetrahydropterin. 7,8-Dihydroneopterin 3'-triphosphate + H2O <=> 6-Carboxy-5,6,7,8-tetrahydropterin + Acetaldehyde + Triphosphate (R09959, EC 4.1.2.50). Catalysed by 6-pyruvoyltetrahydropterin/6-carboxytetrahydropterin synthase: T8T21_01360.
6) 6-Carboxy-5,6,7,8-tetrahydropterin <=> 7-Carboxy-7-carbaguanine. 6-Carboxy-5,6,7,8-tetrahydropterin <=> 7-Carboxy-7-carbaguanine + Ammonia (R10002, EC 4.3.99.3). Catalysed by 7-carboxy-7-deazaguanine synthase: queE (T8T21_01365).
7) 7-Carboxy-7-carbaguanine <=> 7-Cyano-7-carbaguanine. 2 ATP + Ammonia + 7-Carboxy-7-carbaguanine <=> 2 AMP + 2 Diphosphate + 7-Cyano-7-carbaguanine (R09978, EC 6.3.4.20). Catalysed by 7-cyano-7-deazaguanine synthase: queC (T8T21_01355).
8) 7-Cyano-7-carbaguanine <=> 7-Aminomethyl-7-carbaguanine. 7-Aminomethyl-7-carbaguanine + 2 NADP+ <=> 7-Cyano-7-carbaguanine + 2 NADPH + 2 H+ (R07605, EC 1.7.1.13). Catalysed by 7-cyano-7-deazaguanine reductase: queF (T8T21_19375).

Shikimate pathway, phosphoenolpyruvate + erythrose-4P => chorismate (module M00022, complete in this genome):
1) Phosphoenolpyruvate + D-Erythrose 4-phosphate <=> 2-Dehydro-3-deoxy-D-arabino-heptonate 7-phosphate. Phosphoenolpyruvate + D-Erythrose 4-phosphate + H2O <=> 2-Dehydro-3-deoxy-D-arabino-heptonate 7-phosphate + Orthophosphate (R01826, EC 2.5.1.54). Catalysed by 3-deoxy-7-phosphoheptulonate synthase: T8T21_04245.
2) 2-Dehydro-3-deoxy-D-arabino-heptonate 7-phosphate <=> 3-Dehydroquinate. 2-Dehydro-3-deoxy-D-arabino-heptonate 7-phosphate <=> 3-Dehydroquinate + Orthophosphate (R03083, EC 4.2.3.4). Catalysed by 3-dehydroquinate synthase: aroB (T8T21_05165).
3) 3-Dehydroquinate <=> 3-Dehydroshikimate. 3-Dehydroquinate <=> 3-Dehydroshikimate + H2O (R03084, EC 4.2.1.10). Catalysed by 3-dehydroquinate dehydratase II: aroQ (T8T21_08295).
4) 3-Dehydroshikimate <=> Shikimate. Shikimate + NADP+ <=> 3-Dehydroshikimate + NADPH + H+ (R02413, EC 1.1.1.25). Catalysed by shikimate dehydrogenase: T8T21_11330.
5) Shikimate <=> Shikimate 3-phosphate. ATP + Shikimate <=> ADP + Shikimate 3-phosphate (R02412, EC 2.7.1.71). Catalysed by shikimate kinase: T8T21_05170.
6) Shikimate 3-phosphate <=> 5-O-(1-Carboxyvinyl)-3-phosphoshikimate. Phosphoenolpyruvate + Shikimate 3-phosphate <=> Orthophosphate + 5-O-(1-Carboxyvinyl)-3-phosphoshikimate (R03460, EC 2.5.1.19). Catalysed by 3-phosphoshikimate 1-carboxyvinyltransferase: aroA (T8T21_14495).
7) 5-O-(1-Carboxyvinyl)-3-phosphoshikimate <=> Chorismate. 5-O-(1-Carboxyvinyl)-3-phosphoshikimate <=> Chorismate + Orthophosphate (R01714, EC 4.2.3.5). Catalysed by chorismate synthase: aroC (T8T21_10630).

Glyoxylate cycle (module M00012, complete in this genome):
1) Acetyl-CoA + Oxaloacetate <=> Citrate. Reaction R00351 (T8T21_01230, T8T21_17955), as in step 1 of module M00009.
2) Citrate <=> cis-Aconitate. Reaction R01325 (acnA), as in step 2 of module M00009.
3) cis-Aconitate <=> Isocitrate. Reaction R01900 (acnA), as in step 2 of module M00009.
4) Isocitrate <=> Glyoxylate. Isocitrate <=> Succinate + Glyoxylate (R00479, EC 4.1.3.1). Catalysed by isocitrate/methylisocitrate lyase: T8T21_19300.
5) Acetyl-CoA + Glyoxylate <=> (S)-Malate. (S)-Malate + CoA <=> Acetyl-CoA + H2O + Glyoxylate (R00472, EC 2.3.3.9). Catalysed by malate synthase: T8T21_06540, T8T21_19295. Alternatively: L-Malyl-CoA <=> Acetyl-CoA + Glyoxylate (R00473). No gene is listed for this reaction. Then: L-Malyl-CoA + H2O <=> (S)-Malate + CoA (R10612, EC 3.1.2.30). Catalysed by (3S)-malyl-CoA thioesterase: T8T21_09445.
6) (S)-Malate <=> Oxaloacetate. Reaction R00342 (mdh), as in step 10 of module M00009.

UDP-MurNAc biosynthesis, Fru-6P => UDP-MurNAc (module M00995, complete in this genome):
1) D-Fructose 6-phosphate <=> D-Glucosamine 6-phosphate. L-Glutamine + D-Fructose 6-phosphate <=> L-Glutamate + D-Glucosamine 6-phosphate (R00768, EC 2.6.1.16). Catalysed by glutamine---fructose-6-phosphate transaminase (isomerizing): glmS (T8T21_06415), glmS (T8T21_15835).
2) D-Glucosamine 6-phosphate <=> alpha-D-Glucosamine 1-phosphate. alpha-D-Glucosamine 1-phosphate <=> D-Glucosamine 6-phosphate (R02060, EC 5.4.2.10). Catalysed by phosphoglucosamine mutase: glmM (T8T21_07470).
3) alpha-D-Glucosamine 1-phosphate <=> N-Acetyl-alpha-D-glucosamine 1-phosphate. Acetyl-CoA + alpha-D-Glucosamine 1-phosphate <=> CoA + N-Acetyl-alpha-D-glucosamine 1-phosphate (R05332, EC 2.3.1.157). Catalysed by bifunctional UDP-N-acetylglucosamine pyrophosphorylase / glucosamine-1-phosphate N-acetyltransferase: glmU (T8T21_06410), glmU (T8T21_15830).
4) N-Acetyl-alpha-D-glucosamine 1-phosphate <=> UDP-N-acetyl-alpha-D-glucosamine. UTP + N-Acetyl-alpha-D-glucosamine 1-phosphate <=> Diphosphate + UDP-N-acetyl-alpha-D-glucosamine (R00416, EC 2.7.7.23). Catalysed by bifunctional UDP-N-acetylglucosamine pyrophosphorylase / glucosamine-1-phosphate N-acetyltransferase: glmU.
5) UDP-N-acetyl-alpha-D-glucosamine <=> UDP-N-acetyl-3-(1-carboxyvinyl)-D-glucosamine. Phosphoenolpyruvate + UDP-N-acetyl-alpha-D-glucosamine <=> UDP-N-acetyl-3-(1-carboxyvinyl)-D-glucosamine + Orthophosphate (R00660, EC 2.5.1.7). Catalysed by UDP-N-acetylglucosamine 1-carboxyvinyltransferase: murA (T8T21_14590).
6) UDP-N-acetyl-3-(1-carboxyvinyl)-D-glucosamine <=> UDP-N-acetylmuramate. UDP-N-acetylmuramate + NAD+ <=> UDP-N-acetyl-3-(1-carboxyvinyl)-D-glucosamine + NADH + H+ (R03191, EC 1.3.1.98). Catalysed by UDP-N-acetylmuramate dehydrogenase: murB (T8T21_06665). Alternatively: UDP-N-acetylmuramate + NADP+ <=> UDP-N-acetyl-3-(1-carboxyvinyl)-D-glucosamine + NADPH + H+ (R03192, EC 1.3.1.98). Catalysed by UDP-N-acetylmuramate dehydrogenase: murB.

Tryptophan biosynthesis, chorismate => tryptophan (module M00023, complete in this genome):
1) Chorismate <=> Anthranilate. Chorismate + Ammonia <=> Anthranilate + Pyruvate + H2O (R00985, EC 4.1.3.27). Catalysed by anthranilate synthase component I: trpE (T8T21_01290); anthranilate synthase component II: T8T21_01275. Alternatively: Chorismate + L-Glutamine <=> Anthranilate + Pyruvate + L-Glutamate (R00986, EC 4.1.3.27). Catalysed by anthranilate synthase component I: trpE; anthranilate synthase component II: T8T21_01275.
2) Anthranilate <=> N-(5-Phospho-D-ribosyl)anthranilate. N-(5-Phospho-D-ribosyl)anthranilate + Diphosphate <=> Anthranilate + 5-Phospho-alpha-D-ribose 1-diphosphate (R01073, EC 2.4.2.18). Catalysed by anthranilate phosphoribosyltransferase: trpD (T8T21_01270).
3) N-(5-Phospho-D-ribosyl)anthranilate <=> 1-(2-Carboxyphenylamino)-1-deoxy-D-ribulose 5-phosphate (R03509, EC 5.3.1.24). Catalysed by phosphoribosylanthranilate isomerase: T8T21_14525.
4) 1-(2-Carboxyphenylamino)-1-deoxy-D-ribulose 5-phosphate <=> Indoleglycerol phosphate. 1-(2-Carboxyphenylamino)-1-deoxy-D-ribulose 5-phosphate <=> Indoleglycerol phosphate + CO2 + H2O (R03508, EC 4.1.1.48). Catalysed by indole-3-glycerol phosphate synthase: trpC (T8T21_01260).
5) Indoleglycerol phosphate <=> L-Tryptophan. L-Serine + Indoleglycerol phosphate <=> L-Tryptophan + D-Glyceraldehyde 3-phosphate + H2O (R02722, EC 4.2.1.20). Catalysed by tryptophan synthase alpha chain: trpA (T8T21_00180); tryptophan synthase beta chain: trpB (T8T21_14535).

Ornithine biosynthesis, glutamate => ornithine (module M00028, complete in this genome):
1) L-Glutamate <=> N-Acetyl-L-glutamate. Acetyl-CoA + L-Glutamate <=> CoA + N-Acetyl-L-glutamate (R00259, EC 2.3.1.1). Catalysed by glutamate N-acetyltransferase / amino-acid N-acetyltransferase: argJ (T8T21_10905).
2) N-Acetyl-L-glutamate <=> N-Acetyl-L-glutamate 5-phosphate. ATP + N-Acetyl-L-glutamate <=> ADP + N-Acetyl-L-glutamate 5-phosphate (R02649, EC 2.7.2.8). Catalysed by acetylglutamate kinase: argB (T8T21_12595).
3) N-Acetyl-L-glutamate 5-phosphate <=> N-Acetyl-L-glutamate 5-semialdehyde. N-Acetyl-L-glutamate 5-semialdehyde + Orthophosphate + NADP+ <=> N-Acetyl-L-glutamate 5-phosphate + NADPH + H+ (R03443, EC 1.2.1.38). Catalysed by N-acetyl-gamma-glutamyl-phosphate reductase: argC (T8T21_01190).
4) N-Acetyl-L-glutamate 5-semialdehyde <=> N-Acetylornithine. N-Acetylornithine + 2-Oxoglutarate <=> N-Acetyl-L-glutamate 5-semialdehyde + L-Glutamate (R02283, EC 2.6.1.11). Catalysed by acetylornithine/N-succinyldiaminopimelate aminotransferase: T8T21_15755.
5) N-Acetylornithine <=> L-Ornithine. N-Acetylornithine + H2O <=> Acetate + L-Ornithine (R00669, EC 3.5.1.16). Catalysed by acetylornithine deacetylase: argE (T8T21_00500). Alternatively: N-Acetylornithine + L-Glutamate <=> L-Ornithine + N-Acetyl-L-glutamate (R02282, EC 2.3.1.35). Catalysed by glutamate N-acetyltransferase / amino-acid N-acetyltransferase: argJ.

Pyrimidine degradation, uracil => beta-alanine, thymine => 3-aminoisobutanoate (module M00046, complete in this genome):
1) Uracil <=> 5,6-Dihydrouracil. 5,6-Dihydrouracil + NAD+ <=> Uracil + NADH + H+ (R00977, EC 1.3.1.1). Catalysed by dihydropyrimidine dehydrogenase (NAD+) subunit PreT: T8T21_14230; dihydropyrimidine dehydrogenase (NAD+) subunit PreA: preA (T8T21_14240).
2) 5,6-Dihydrouracil <=> 3-Ureidopropionate. 5,6-Dihydrouracil + H2O <=> 3-Ureidopropionate (R02269, EC 3.5.2.2). Catalysed by dihydropyrimidinase: hydA (T8T21_14265), hydA (T8T21_15035).
3) 3-Ureidopropionate <=> beta-Alanine. 3-Ureidopropionate + H2O <=> beta-Alanine + CO2 + Ammonia (R00905, EC 3.5.1.6). Catalysed by beta-ureidopropionase / N-carbamoyl-L-amino-acid hydrolase: T8T21_14255, T8T21_15030.
4) New starting compound: Thymine <=> (R)-5,6-Dihydrothymine. (R)-5,6-Dihydrothymine + NAD+ <=> Thymine + NADH + H+ (R11026, EC 1.3.1.1). Catalysed by dihydropyrimidine dehydrogenase (NAD+) subunit PreT: T8T21_14230; dihydropyrimidine dehydrogenase (NAD+) subunit PreA: preA.
5) (R)-5,6-Dihydrothymine <=> (R)-3-Ureidoisobutyrate. (R)-5,6-Dihydrothymine + H2O <=> (R)-3-Ureidoisobutyrate (R03055, EC 3.5.2.2). Catalysed by dihydropyrimidinase: hydA.
6) (R)-3-Ureidoisobutyrate <=> (R)-3-Amino-2-methylpropanoate. (R)-3-Ureidoisobutyrate + H2O <=> (R)-3-Amino-2-methylpropanoate + CO2 + Ammonia (R04666, EC 3.5.1.6). Catalysed by beta-ureidopropionase / N-carbamoyl-L-amino-acid hydrolase: T8T21_14255, T8T21_15030.

Trehalose biosynthesis, D-glucose-1P => trehalose (module M00565, complete in this genome):
1) D-Glucose 1-phosphate <=> ADP-glucose. ATP + D-Glucose 1-phosphate <=> Diphosphate + ADP-glucose (R00948, EC 2.7.7.27). Catalysed by glucose-1-phosphate adenylyltransferase: glgC (T8T21_06020).
2) ADP-glucose <=> Amylose. ADP-glucose + Amylose <=> ADP + Amylose (R02421, EC 2.4.1.21). Catalysed by starch synthase: glgA (T8T21_06025).
3) Amylose <=> Starch (R02110, EC 2.4.1.18). Catalysed by 1,4-alpha-glucan branching enzyme: glgB (T8T21_02110).
4) Starch <=> Maltodextrin. Starch + n H2O <=> (n+1) Maltodextrin (R11261, EC 3.2.1.68). Catalysed by isoamylase: glgX (T8T21_06030), glgX (T8T21_09865).
5) Maltodextrin <=> 1-alpha-D-[(1->4)-alpha-D-Glucosyl](n-1)-alpha-D-glucopyranoside (R01824, EC 5.4.99.15). Catalysed by (1->4)-alpha-D-glucan 1-alpha-D-glucosylmutase: treY (T8T21_09870).
6) 1-alpha-D-[(1->4)-alpha-D-Glucosyl](n-1)-alpha-D-glucopyranoside <=> alpha,alpha-Trehalose. 1-alpha-D-[(1->4)-alpha-D-Glucosyl](n-1)-alpha-D-glucopyranoside + H2O <=> alpha,alpha-Trehalose + Maltodextrin (R11256, EC 3.2.1.141). Catalysed by maltooligosyltrehalose trehalohydrolase: treZ (T8T21_09875).

Adenine ribonucleotide degradation, AMP => Urate (module M00958, complete in this genome):
1) AMP <=> IMP. Reaction R00181. No gene is listed for this step.
2) IMP <=> Inosine. IMP + H2O <=> Inosine + Orthophosphate (R01126, EC 3.1.3.5). Catalysed by 5'/3'-nucleotidase: surE (T8T21_06185); 5'-nucleotidase / UDP-sugar diphosphatase: T8T21_00155.
3) From the substrate of step 1: AMP <=> Adenosine. AMP + H2O <=> Adenosine + Orthophosphate (R00183, EC 3.1.3.5). Catalysed by 5'/3'-nucleotidase: surE; 5'-nucleotidase / UDP-sugar diphosphatase: T8T21_00155.
4) Adenosine <=> Inosine. Adenosine + H2O <=> Inosine + Ammonia (R01560, EC 3.5.4.4). Catalysed by adenosine deaminase: T8T21_00070; purine-nucleoside/S-methyl-5'-thioadenosine phosphorylase / adenosine deaminase: pgeF (T8T21_14410).
5) Inosine <=> Hypoxanthine. Inosine + Orthophosphate <=> Hypoxanthine + alpha-D-Ribose 1-phosphate (R01863, EC 2.4.2.1). Catalysed by purine-nucleoside phosphorylase: T8T21_09360; purine-nucleoside phosphorylase: deoD (T8T21_09400); purine-nucleoside/S-methyl-5'-thioadenosine phosphorylase / adenosine deaminase: pgeF.
6) Hypoxanthine <=> Xanthine. Hypoxanthine + NAD+ + H2O <=> Xanthine + NADH + H+ (R01768, EC 1.17.1.4). Catalysed by xanthine dehydrogenase YagR molybdenum-binding subunit: T8T21_14815; xanthine dehydrogenase YagS FAD-binding subunit: T8T21_14810; xanthine dehydrogenase small subunit: xdhA (T8T21_09135), xdhA (T8T21_19000); xanthine dehydrogenase large subunit: xdhB (T8T21_09140), xdhB (T8T21_18995); xanthine dehydrogenase YagT iron-sulfur-binding subunit: T8T21_14805.
7) Xanthine <=> Urate. Xanthine + NAD+ + H2O <=> Urate + NADH + H+ (R02103, EC 1.17.1.4). Catalysed by xanthine dehydrogenase YagR molybdenum-binding subunit: T8T21_14815; xanthine dehydrogenase YagS FAD-binding subunit: T8T21_14810; xanthine dehydrogenase small subunit: xdhA; xanthine dehydrogenase large subunit: xdhB; xanthine dehydrogenase YagT iron-sulfur-binding subunit: T8T21_14805.

Guanine ribonucleotide biosynthesis, IMP => GDP,GTP (module M00050, complete in this genome):
1) IMP <=> Xanthosine 5'-phosphate. IMP + NAD+ + H2O <=> Xanthosine 5'-phosphate + NADH + H+ (R01130, EC 1.1.1.205). Catalysed by IMP dehydrogenase: guaB (T8T21_05065).
